Path2Models BMID000000140901: Biotin metabolism
Organism: Nitrosococcus oceani (strain ATCC 19707 / NCIMB 11848)
18 reactions and 15 genes.
The model assigns no subsystems; reactions are grouped by the KEGG pathway of their KEGG reaction, so a group may be only a fragment of its pathway. Arrows are two-way because the pipeline did not curate directions.

1. Biotinyl-5'-AMP:apo-[carboxylase] ligase (AMP-forming) (MNXR48741_i), EC 6.3.4.10, 6.3.4.11, 6.3.4.15, 6.3.4.9
   H(+) + AMP + Holo-[carboxylase] ⇌ biotinyl-5'-AMP + Apo-[carboxylase]  (intracellular)
   Genes: Noc_0188

2. biotin:CoA ligase (AMP-forming) (MNXR934_i), EC 6.2.1.11, 6.3.4.10, 6.3.4.11, 6.3.4.15, 6.3.4.9
   H(+) + ATP + biotin ⇌ diphosphate(3-) + biotinyl-5'-AMP  (intracellular)
   Genes: Noc_0188

3. 6-Carboxyhyxanoate:CoA ligase (AMP-forming) (MNXR1141_i), EC 6.2.1.14
   diphosphate(3-) + AMP + pimeloyl-CoA(5-) ⇌ CoA + pimelate(2-) + ATP  (intracellular)
   Genes: MetaCyc_GCI3_2133_MONOMER

4. 7,8-Diaminononanoate:carbon-dioxide cyclo-ligase (MNXR1455_i), EC 6.3.3.3
   3 H(+) + dethiobiotin(1-) + ADP + phosphate ⇌ 7,8-diaminononanoate cation + CO(2) + ATP  (intracellular)
   Genes: Noc_2097 or MetaCyc_GCI3_2130_MONOMER

5. 6-Carboxyhexanoyl-CoA:L-alanine C-carboxyhexanoyltransferase (decarboxylating) (MNXR733_i), EC 2.3.1.47
   H(+) + L-alanine zwitterion + pimeloyl-CoA(5-) ⇌ 8-amino-7-oxononanoic acid zwitterion + CoA + CO(2)  (intracellular)
   Genes: Noc_2100 or MetaCyc_GCI3_2133_MONOMER

6. S-Adenosyl-L-methionine:8-amino-7-oxononanoate aminotransferase (MNXR700_i), EC 2.6.1.62
   8-amino-7-oxononanoic acid zwitterion + S-adenosyl-L-methionine ⇌ 7,8-diaminononanoate cation + S-adenosyl-4-methylthio-2-oxobutanoate  (intracellular)
   Genes: Noc_0122 or MetaCyc_GCI3_123_MONOMER

7. RXN-11484.c (MNXR61376_i), EC 2.3.1.47
   8-amino-7-oxononanoic acid zwitterion + CO(2) + holo-[acyl-carrier protein] ⇌ Pimelyl-[acyl-carrier protein] + L-alanine zwitterion  (intracellular)
   Genes: Noc_2100

8. pimelyl-[acyl-carrier protein] methyl ester hydrolase (MNXR9407_i), EC 3.1.1.85
   Pimelyl-[acyl-carrier protein] + methanol ⇌ Pimelyl-[acyl-carrier protein] methyl ester + H2O  (intracellular)
   Genes: Noc_2099

9. pimelyl-[acyl-carrier protein]-methyl-ester:NADP+ oxidoreductase (MNXR61374_i), EC 1.3.1.10
   H(+) + NADPH + Enoylpimeloyl-[acp] methyl ester ⇌ Pimelyl-[acyl-carrier protein] methyl ester + NADP(+)  (intracellular)
   Genes: Noc_1769

10. 3-hydroxyglutaryl-[acp]-methyl-ester:NADP+ oxidoreductase (MNXR61368_i), EC 1.1.1.100
   H(+) + NADPH + 3-Ketoglutaryl-[acp] methyl ester ⇌ NADP(+) + 3-Hydroxyglutaryl-[acp] methyl ester  (intracellular)
   Genes: Noc_1665

11. 3-hydroxyglutaryl-[acp]-methyl-ester hydro-lyase (MNXR61369_i), EC 4.2.1.59
   H2O + Enoylglutaryl-[acp] methyl ester ⇌ 3-Hydroxyglutaryl-[acp] methyl ester  (intracellular)
   Genes: Noc_0818

12. glutaryl-[acp]-methyl-ester:NADP+ oxidoreductase (MNXR61370_i), EC 1.3.1.10
   H(+) + NADPH + Enoylglutaryl-[acp] methyl ester ⇌ NADP(+) + Glutaryl-[acp] methyl ester  (intracellular)
   Genes: Noc_1769

13. glutaryl-[acp]-methyl-ester:malonyl-[acyl-carrier protein] C-acyltransferase (decarboxylating) (MNXR61371_i), EC 2.3.1.179, 2.3.1.41
   CO(2) + holo-[acyl-carrier protein] + 3-Ketopimeloyl-[acp] methyl ester ⇌ carboxyacetyl-[acyl-carrier protein] + Glutaryl-[acp] methyl ester  (intracellular)
   Genes: Noc_1777 or Noc_1663

14. S-adenosyl-L-methionine:malonyl-CoA O-methyltransferase (MNXR61181_i), EC 2.1.1.197
   H(+) + S-adenosyl-L-homocysteine + Malonyl-[acp] methyl ester ⇌ S-adenosyl-L-methionine + carboxyacetyl-[acyl-carrier protein]  (intracellular)
   Genes: Noc_2098

15. dethiobiotin:sulfur sulfurtransferase (MNXR59220_i), EC 2.8.1.6
   2 H(+) + dethiobiotin(1-) + 2 S-adenosyl-L-methionine + 2 e(-) + a sulfur acceptor ⇌ biotin + 2 5'-deoxyadenosine + 2 L-methionine zwitterion  (intracellular)
   Genes: Noc_2101

16. malonyl-[acyl-carrier protein]-methyl-ester:malonyl-[acyl-carrier protein] C-acyltransferase (MNXR61367_i), EC 2.3.1.179, 2.3.1.41
   CO(2) + holo-[acyl-carrier protein] + 3-Ketoglutaryl-[acp] methyl ester ⇌ carboxyacetyl-[acyl-carrier protein] + Malonyl-[acp] methyl ester  (intracellular)
   Genes: Noc_1777 or Noc_1663

17. 3-hydroxypimeloyl-[acp]-methyl-ester:NADP+ oxidoreductase (MNXR61372_i), EC 1.1.1.100
   H(+) + NADPH + 3-Ketopimeloyl-[acp] methyl ester ⇌ NADP(+) + 3-Hydroxypimeloyl-[acp] methyl ester  (intracellular)
   Genes: Noc_1665

18. 3-hydroxypimeloyl-[acp]-methyl-ester hydro-lyase (MNXR61373_i), EC 4.2.1.59
   H2O + Enoylpimeloyl-[acp] methyl ester ⇌ 3-Hydroxypimeloyl-[acp] methyl ester  (intracellular)
   Genes: Noc_0818

Genes: Noc_0188, Noc_2101, Noc_2097, MetaCyc_GCI3_2130_MONOMER, Noc_0122, MetaCyc_GCI3_123_MONOMER, Noc_2100, MetaCyc_GCI3_2133_MONOMER, Noc_2099, Noc_2098, Noc_1665, Noc_0818, Noc_1769, Noc_1777, Noc_1663